Drug metabolism in Staphylococcus aureus M0154
Subsystem of AGORA2 Staphylococcus aureus M0154, a genome-scale metabolic model of Staphylococcus aureus M0154, version 2.01. It holds 4 reactions and 3 genes.

1. 5-aminosalicylic acid acetylation (AC5ASAe)
   5-Aminosalicylic Acid (Mesalamine) [extracellular space] + Acetyl-CoA [cytosol] -> N-Acetyl-5-Aminosalicylic Acid [extracellular space] + CoA [cytosol]
   Genes: 1158512.3.2633_49.peg

2. Glycerone Phosphate Phosphohydrolase (Fostamatinib) (ALKP_R788e)
   O2 [extracellular space] + R788 (Fostamatinib) [extracellular space] -> CO2 [extracellular space] + H+ [cytosol] + phosphate [cytosol] + R406 [extracellular space]
   Genes: 1158512.3.2562.peg

3. Cytidine Deaminase (Gemcitabine) (DFDCYTDD)
   Gemcitabine + H2O + H+ -> 2,2-Difluorodeoxyuridine + Ammonium  (cytosol)
   Genes: 1158512.3.1497.peg

4. 5-aminosalicylic acid acetylation (ISNZDAe)
   Acetyl-CoA [cytosol] + Isoniazid [extracellular space] <-> N-Acetylisoniazid [extracellular space] + CoA [cytosol]
   Genes: 1158512.3.2633_49.peg

Genes: 1158512.3.2633_49.peg, 1158512.3.2562.peg, 1158512.3.1497.peg